COLO_205_Zielinski_2017_core (PhysiCelldFBA/dfba_sbml_models): Valine, leucine, and isoleucine metabolism
Organism: Homo sapiens
21 reactions and 22 genes.
The model file names no subsystems; reactions are grouped by the subsystem or pathway that their identifiers have in BiGG, VMH, KEGG or MetaCyc, so a group may be only a fragment of its pathway.

1. isoleucine transaminase, EC 2.6.1.42
   2-Oxoglutarate + L-Isoleucine <-> (S)-3-Methyl-2-oxopentanoate + L-Glutamate  (cytosol)
   Genes: BCAT1

2. leucine transaminase, EC 2.6.1.42, 2.6.1.6, 2.6.1.67
   2-Oxoglutarate + L-Leucine <-> 4-Methyl-2-oxopentanoate + L-Glutamate  (cytosol)
   Genes: BCAT1

3. valine transaminase, EC 2.6.1.42, 2.6.1.6
   2-Oxoglutarate + L-Valine <-> 3-Methyl-2-oxobutanoate + L-Glutamate  (cytosol)
   Genes: BCAT1

4. 2-oxoisovalerate dehydrogenase (acylating; 4-methyl-2-oxopentaoate), mitochondrial, EC 1.2.1, 1.2.1.25
   4-Methyl-2-oxopentanoate + Coenzyme A + Nicotinamide adenine dinucleotide -> CO2 + Isovaleryl-CoA + Nicotinamide adenine dinucleotide - reduced  (mitochondrion)
   Genes: (BCKDHA and BCKDHB and DBT and DLD) or (BCKDHA and BCKDHB and DBT and DLD)

5. acyl-CoA dehydrogenase (isovaleryl-CoA), mitochondrial, EC 1.3.8.4, 1.3.8.7, 1.3.99.10
   Flavin adenine dinucleotide oxidized + Isovaleryl-CoA -> 3-Methylbut-2-enoyl-CoA + Flavin adenine dinucleotide reduced  (mitochondrion)
   Genes: IVD

6. methylcrotonoyl-CoA carboxylase, mitochondrial, EC 6.4.1.4
   3-Methylbut-2-enoyl-CoA + ATP + Bicarbonate <-> 3-Methylglutaconyl-CoA + ADP + H+ + Phosphate  (mitochondrion)
   Genes: MCCC1 and MCCC2

7. methylglutaconyl-CoA hydratase (reversible), mitochondrial, EC 4.2.1.18
   3-Methylglutaconyl-CoA + H2O <-> Hydroxymethylglutaryl-CoA  (mitochondrion)
   Genes: AUH

8. 2-oxoisovalerate dehydrogenase (acylating; 3-methyl-2-oxobutanoate), mitochondrial, EC 1.2.1.25
   3-Methyl-2-oxobutanoate + Coenzyme A + Nicotinamide adenine dinucleotide -> CO2 + Isobutyryl-CoA + Nicotinamide adenine dinucleotide - reduced  (mitochondrion)
   Genes: (BCKDHA and BCKDHB and DBT and DLD) or (BCKDHA and BCKDHB and DBT and DLD)

9. acyl-CoA dehydrogenase (isobutyryl-CoA), mitochondrial, EC 1.3.8, 1.3.99.3
   Flavin adenine dinucleotide oxidized + Isobutyryl-CoA -> 2-Methylprop-2-enoyl-CoA + Flavin adenine dinucleotide reduced  (mitochondrion)
   Genes: ACADM or ACAD8

10. 3-hydroxyacyl-CoA dehydratase (3-hydroxyisobutyryl-CoA) (mitochondria), EC 4.2.1.17
   2-Methylprop-2-enoyl-CoA + H2O <-> (S)-3-Hydroxyisobutyryl-CoA  (mitochondrion)
   Genes: ECHS1 or (HADHA and HADHB)

11. 3-hydroxyisobutyryl-CoA hydrolase, mitochondrial, EC 3.1.2.4
   (S)-3-Hydroxyisobutyryl-CoA + H2O -> 3-Hydroxy-2-methylpropanoate + Coenzyme A + H+  (mitochondrion)

12. 3-hydroxyisobutyrate dehydrogenase, mitochondrial, EC 1.1.1.31
   3-Hydroxy-2-methylpropanoate + Nicotinamide adenine dinucleotide <-> 2-Methyl-3-oxopropanoate + H+ + Nicotinamide adenine dinucleotide - reduced  (mitochondrion)
   Genes: HIBADH

13. malonate-semialdehyde dehydrogenase (acetylating), mitochondrial, EC 1.2.1.18
   2-Methyl-3-oxopropanoate + Coenzyme A + Nicotinamide adenine dinucleotide -> H+ + (R)-Methylmalonyl-CoA + Nicotinamide adenine dinucleotide - reduced  (mitochondrion)

14. methylmalonyl-CoA epimerase/racemase, EC 5.1.99.1
   (R)-Methylmalonyl-CoA <-> (S)-Methylmalonyl-CoA  (mitochondrion)
   Genes: MCEE

15. methylmalonyl-CoA mutase, EC 5.4.99.2
   (R)-Methylmalonyl-CoA <-> Succinyl-CoA  (mitochondrion)
   Genes: MMUT

16. 2-oxoisovalerate dehydrogenase (acylating; 3-methyl-2-oxopentanoate), mitochondrial, EC 1.2.1, 1.2.1.25
   (S)-3-Methyl-2-oxopentanoate + Coenzyme A + Nicotinamide adenine dinucleotide -> 2-Methylbutanoyl-CoA + CO2 + Nicotinamide adenine dinucleotide - reduced  (mitochondrion)
   Genes: (BCKDHA and BCKDHB and DBT and DLD) or (BCKDHA and BCKDHB and DBT and DLD)

17. acyl-CoA dehydrogenase (2-methylbutanoyl-CoA), mitochondrial, EC 1.3.99.3
   2-Methylbutanoyl-CoA + Flavin adenine dinucleotide oxidized -> trans-2-Methylbut-2-enoyl-CoA + Flavin adenine dinucleotide reduced  (mitochondrion)
   Genes: ACADSB or ACADM

18. 2-Methylprop-2-enoyl-CoA (2-Methylbut-2-enoyl-CoA), mitochondrial, EC 4.2.1.17
   trans-2-Methylbut-2-enoyl-CoA + H2O <-> (S)-3-Hydroxy-2-methylbutyryl-CoA  (mitochondrion)
   Genes: ECHS1 or (HADHA and HADHB)

19. 3-hydroxyacyl-CoA dehydrogenase (2-Methylacetoacetyl-CoA), mitochondrial, EC 1.1.1.178, 1.1.1.35
   (S)-3-Hydroxy-2-methylbutyryl-CoA + Nicotinamide adenine dinucleotide <-> 2-Methyl-3-acetoacetyl-CoA + H+ + Nicotinamide adenine dinucleotide - reduced  (mitochondrion)
   Genes: HSD17B10

20. acetyl-CoA C-acetyltransferase, mitochondrial, EC 2.3.1.16, 2.3.1.9
   2-Methyl-3-acetoacetyl-CoA + Coenzyme A <-> Acetyl-CoA + Propanoyl-CoA  (mitochondrion)
   Genes: ACAT1

21. Propionyl-CoA carboxylase, mitochondrial, EC 6.4.1.3
   ATP + Bicarbonate + Propanoyl-CoA -> ADP + H+ + (S)-Methylmalonyl-CoA + Phosphate  (mitochondrion)
   Genes: PCCA and PCCB

Genes: ACAT1, ACADSB, ACADM, IVD, ACAD8, ECHS1, HADHA, HADHB, HSD17B10, HIBADH, BCAT1, MCCC1, MCCC2, AUH, MCEE, MMUT, BCKDHA, BCKDHB, DBT, DLD, PCCA, PCCB